A KEGG organism pathway
Organism: Trichoderma reesei QM6a (Eukaryotes > Fungi > Ascomycetes > Sordariomycetes)
Genes are placed on KEGG's reference pathway by orthology. The organism may not use every step.

Reaction sequence 1
Step 1: Acetyl-CoA + Oxaloacetate <=> Citrate. Citrate + CoA <=> Acetyl-CoA + H2O + Oxaloacetate (R00351, EC 2.3.3.1, 2.3.3.5). Catalysed by citrate synthase: cit1 (TRIREDRAFT_122296); 2-methylcitrate synthase: TRIREDRAFT_80621.
Step 2: Citrate <=> Isocitrate. Citrate <=> cis-Aconitate + H2O (R01325, EC 4.2.1.3). Catalysed by aconitate hydratase: TRIREDRAFT_77336. Then: Isocitrate <=> cis-Aconitate + H2O (R01900, EC 4.2.1.3). Catalysed by aconitate hydratase: TRIREDRAFT_77336. Alternatively: Citrate <=> Isocitrate (R01324, EC 4.2.1.3). Catalysed by aconitate hydratase: TRIREDRAFT_77336.
Step 3: Isocitrate => 2-Oxoglutarate. Isocitrate + NADP+ <=> Oxalosuccinate + NADPH + H+ (R01899, EC 1.1.1.42). Catalysed by isocitrate dehydrogenase: TRIREDRAFT_52055. Then: Oxalosuccinate <=> 2-Oxoglutarate + CO2 (R00268, EC 1.1.1.42). Catalysed by isocitrate dehydrogenase: TRIREDRAFT_52055. Alternatively: Isocitrate + NADP+ <=> 2-Oxoglutarate + CO2 + NADPH + H+ (R00267, EC 1.1.1.42). Catalysed by isocitrate dehydrogenase: TRIREDRAFT_52055. Alternatively: Isocitrate + NAD+ <=> 2-Oxoglutarate + CO2 + NADH + H+ (R00709, EC 1.1.1.41). Catalysed by isocitrate dehydrogenase (NAD+): TRIREDRAFT_120378, idh2 (TRIREDRAFT_74983).
Step 4: 2-Oxoglutarate + Enzyme N6-(lipoyl)lysine => [Dihydrolipoyllysine-residue succinyltransferase] S-succinyldihydrolipoyllysine. 2-Oxoglutarate + Thiamin diphosphate <=> 3-Carboxy-1-hydroxypropyl-ThPP + CO2 (R00621, EC 1.2.4.2). Catalysed by 2-oxoglutarate dehydrogenase E1 component: TRIREDRAFT_50531. Then: 3-Carboxy-1-hydroxypropyl-ThPP + Enzyme N6-(lipoyl)lysine <=> [Dihydrolipoyllysine-residue succinyltransferase] S-succinyldihydrolipoyllysine + Thiamin diphosphate (R03316, EC 1.2.4.2). Catalysed by 2-oxoglutarate dehydrogenase E1 component: TRIREDRAFT_50531. Alternatively: 2-Oxoglutarate + Enzyme N6-(lipoyl)lysine <=> [Dihydrolipoyllysine-residue succinyltransferase] S-succinyldihydrolipoyllysine + CO2 (R01700, EC 1.2.4.2). Catalysed by 2-oxoglutarate dehydrogenase E1 component: TRIREDRAFT_50531.
Step 5: [Dihydrolipoyllysine-residue succinyltransferase] S-succinyldihydrolipoyllysine <=> Succinyl-CoA + Enzyme N6-(dihydrolipoyl)lysine. Succinyl-CoA + Enzyme N6-(dihydrolipoyl)lysine <=> CoA + [Dihydrolipoyllysine-residue succinyltransferase] S-succinyldihydrolipoyllysine (R02570, EC 2.3.1.61). Catalysed by 2-oxoglutarate dehydrogenase E2 component (dihydrolipoamide succinyltransferase): TRIREDRAFT_3653.
Step 6: Enzyme N6-(dihydrolipoyl)lysine <=> Enzyme N6-(lipoyl)lysine. Enzyme N6-(dihydrolipoyl)lysine + NAD+ <=> Enzyme N6-(lipoyl)lysine + NADH + H+ (R07618, EC 1.8.1.4). Catalysed by dihydrolipoyl dehydrogenase: TRIREDRAFT_77373.
Step 7: Succinyl-CoA <=> Succinate. GTP + Succinate + CoA <=> GDP + Orthophosphate + Succinyl-CoA (R00432, EC 6.2.1.4). Catalysed by succinyl-CoA synthetase alpha subunit: TRIREDRAFT_2223, TRIREDRAFT_22910; succinyl-CoA synthetase beta subunit: TRIREDRAFT_103451, TRIREDRAFT_80881. Alternatively: ITP + Succinate + CoA <=> IDP + Orthophosphate + Succinyl-CoA (R00727, EC 6.2.1.4). Catalysed by succinyl-CoA synthetase alpha subunit: TRIREDRAFT_2223, TRIREDRAFT_22910; succinyl-CoA synthetase beta subunit: TRIREDRAFT_103451, TRIREDRAFT_80881.
Step 8: Succinate <=> Fumarate. Quinone + Succinate <=> Hydroquinone + Fumarate (R02164, EC 1.3.5.1). Catalysed by succinate dehydrogenase (ubiquinone) flavoprotein subunit: TRIREDRAFT_121019; succinate dehydrogenase (ubiquinone) iron-sulfur subunit: TRIREDRAFT_123198; succinate dehydrogenase (ubiquinone) cytochrome b560 subunit: TRIREDRAFT_60089; succinate dehydrogenase (ubiquinone) membrane anchor subunit: TRIREDRAFT_22707.
Step 9: Fumarate <=> (S)-Malate. (S)-Malate <=> Fumarate + H2O (R01082, EC 4.2.1.2). Catalysed by fumarate hydratase, class II: TRIREDRAFT_2745.
Step 10: (S)-Malate <=> Oxaloacetate. (S)-Malate + NAD+ <=> Oxaloacetate + NADH + H+ (R00342, EC 1.1.1.37). Catalysed by malate dehydrogenase: TRIREDRAFT_123729, TRIREDRAFT_4009.

Reaction sequence 2
Step 1: Pyruvate + Thiamin diphosphate => 2-(alpha-Hydroxyethyl)thiamine diphosphate. Pyruvate + Thiamin diphosphate <=> 2-(alpha-Hydroxyethyl)thiamine diphosphate + CO2 (R00014, EC 1.2.4.1). Catalysed by pyruvate dehydrogenase E1 component subunit alpha: TRIREDRAFT_122987; pyruvate dehydrogenase E1 component subunit beta: TRIREDRAFT_76744.
Step 2: 2-(alpha-Hydroxyethyl)thiamine diphosphate + Enzyme N6-(lipoyl)lysine <=> [Dihydrolipoyllysine-residue acetyltransferase] S-acetyldihydrolipoyllysine + Thiamin diphosphate (R03270, EC 1.2.4.1). Catalysed by pyruvate dehydrogenase E1 component subunit alpha: TRIREDRAFT_122987; pyruvate dehydrogenase E1 component subunit beta: TRIREDRAFT_76744.
Step 3: [Dihydrolipoyllysine-residue acetyltransferase] S-acetyldihydrolipoyllysine <=> Acetyl-CoA + Enzyme N6-(dihydrolipoyl)lysine. Acetyl-CoA + Enzyme N6-(dihydrolipoyl)lysine <=> CoA + [Dihydrolipoyllysine-residue acetyltransferase] S-acetyldihydrolipoyllysine (R02569, EC 2.3.1.12). Catalysed by pyruvate dehydrogenase E2 component (dihydrolipoyllysine-residue acetyltransferase): TRIREDRAFT_44038.
* Alternative to steps 1-3: Pyruvate => Acetyl-CoA. Pyruvate + CoA + NAD+ <=> Acetyl-CoA + CO2 + NADH + H+ (R00209, EC 1.2.1.104). Catalysed by pyruvate dehydrogenase E1 component subunit alpha: TRIREDRAFT_122987; pyruvate dehydrogenase E1 component subunit beta: TRIREDRAFT_76744; dihydrolipoyl dehydrogenase: TRIREDRAFT_77373; pyruvate dehydrogenase E2 component (dihydrolipoyllysine-residue acetyltransferase): TRIREDRAFT_44038.
Step 4: Enzyme N6-(dihydrolipoyl)lysine <=> Enzyme N6-(lipoyl)lysine. Reaction R07618 (TRIREDRAFT_77373), as in step 6 of reaction sequence 1.

Further reactions
* Acetyl-CoA + Oxaloacetate <=> Citrate. ATP + Citrate + CoA <=> ADP + Orthophosphate + Acetyl-CoA + Oxaloacetate (R00352, EC 2.3.3.8). Catalysed by ATP citrate (pro-S)-lyase: acl1 (TRIREDRAFT_121824), acl2 (TRIREDRAFT_121826).
* Oxaloacetate => Phosphoenolpyruvate. ATP + Oxaloacetate <=> ADP + Phosphoenolpyruvate + CO2 (R00341, EC 4.1.1.49). Catalysed by phosphoenolpyruvate carboxykinase (ATP): TRIREDRAFT_124115.
* Pyruvate => Oxaloacetate. ATP + Pyruvate + HCO3- <=> ADP + Orthophosphate + Oxaloacetate (R00344, EC 6.4.1.1). Catalysed by pyruvate carboxylase: pyc1 (TRIREDRAFT_21957).

Compounds on the reference map, across all species
Pyruvate; Acetyl-CoA; 2-Oxoglutarate; Oxaloacetate; Succinate; Thiamin diphosphate; Phosphoenolpyruvate; Succinyl-CoA; Fumarate; (S)-Malate; Citrate; Isocitrate; cis-Aconitate; 2-(alpha-Hydroxyethyl)thiamine diphosphate; Oxalosuccinate; 3-Carboxy-1-hydroxypropyl-ThPP; Enzyme N6-(lipoyl)lysine; Enzyme N6-(dihydrolipoyl)lysine; [Dihydrolipoyllysine-residue succinyltransferase] S-succinyldihydrolipoyllysine; [Dihydrolipoyllysine-residue acetyltransferase] S-acetyldihydrolipoyllysine

The pathway described above: Citrate cycle (TCA cycle) - Trichoderma reesei QM6a
KEGG pathway tre00020
Class: Metabolism > Carbohydrate metabolism

The citrate cycle (TCA cycle, Krebs cycle) is an important aerobic pathway for the final steps of the oxidation of carbohydrates and fatty acids. The cycle starts with acetyl-CoA, the activated form of acetate, derived from glycolysis and pyruvate oxidation for carbohydrates and from beta oxidation of fatty acids. The two-carbon acetyl group in acetyl-CoA is transferred to the four-carbon compound of oxaloacetate to form the six-carbon compound of citrate. In a series of reactions two carbons in citrate are oxidized to CO2 and the reaction pathway supplies NADH for use in the oxidative phosphorylation and other metabolic processes. The pathway also supplies important precursor metabolites including 2-oxoglutarate. At the end of the cycle the remaining four-carbon part is transformed back to oxaloacetate. According to the genome sequence data, many organisms seem to lack genes for the full cycle, but contain genes for specific segments.

Modules complete in this genome
* Citrate cycle, first carbon oxidation, oxaloacetate => 2-oxoglutarate (M00010)
* Citrate cycle, second carbon oxidation, 2-oxoglutarate => oxaloacetate (M00011)
* Gluconeogenesis, oxaloacetate => fructose-6P (M00003)
* Citrate cycle (TCA cycle, Krebs cycle) (M00009)
* Pyruvate oxidation, pyruvate => acetyl-CoA (M00307)

Related pathways
* Glycolysis / Gluconeogenesis; Ascorbate and aldarate metabolism; Fatty acid biosynthesis; Fatty acid elongation; Fatty acid degradation; Oxidative phosphorylation; Arginine biosynthesis; Alanine, aspartate and glutamate metabolism; Valine, leucine and isoleucine degradation; Tyrosine metabolism; D-Amino acid metabolism; Glyoxylate and dicarboxylate metabolism
